iLJ478_20260310_9764 (ranaabarghout/kinGEMs): Cofactor and Prosthetic Group Biosynthesis
Organism: Thermotoga maritima MSB8
49 reactions and 39 genes.
The model file names no subsystems; reactions are grouped by the subsystem or pathway that their identifiers have in BiGG, VMH, KEGG or MetaCyc, so a group may be only a fragment of its pathway.

reaction | equation | compartment | EC | gene rule | PMID
4-amino-4-deoxychorismate synthase | Chorismate + L-Glutamine => 4-amino-4-deoxychorismate + L-Glutamate | cytosol | 2.6.1.85 | - | -
4-aminobenzoate synthase | 4-amino-4-deoxychorismate => 4-Aminobenzoate + H+ + Pyruvate | cytosol | 4.1.3.38 | - | -
1-deoxy-D-xylulose 5-phosphate synthase | Glyceraldehyde 3-phosphate + H+ + Pyruvate => CO2 + 1-deoxy-D-xylulose 5-phosphate | cytosol | 2.2.1.7 | TM1770 | -
1-deoxy-D-xylulose reductoisomerase | 1-deoxy-D-xylulose 5-phosphate + H+ + NADPH => 2-C-methyl-D-erythritol 4-phosphate + NADP+ | cytosol | 1.1.1.267 | TM0889 | -
2-C-methyl-D-erythritol 4-phosphate cytidylyltransferase | 2-C-methyl-D-erythritol 4-phosphate + CTP + H+ => 4-(cytidine 5'-diphospho)-2-C-methyl-D-erythritol + Diphosphate | cytosol | 2.7.7.60 | TM1393 | -
4-(cytidine 5'-diphospho)-2-C-methyl-D-erythritol kinase | 4-(cytidine 5'-diphospho)-2-C-methyl-D-erythritol + ATP => 2-phospho-4-(cytidine 5'-diphospho)-2-C-methyl-D-erythritol + ADP + H+ | cytosol | 2.7.1.148 | TM1383 | -
2-C-methyl-D-erythritol 2,4-cyclodiphosphate synthase | 2-phospho-4-(cytidine 5'-diphospho)-2-C-methyl-D-erythritol => 2-C-methyl-D-erythritol 2,4-cyclodiphosphate + CMP | cytosol | 4.6.1.12 | TM0647 | -
2C-methyl-D-erythritol 2,4 cyclodiphosphate dehydratase | 2-C-methyl-D-erythritol 2,4-cyclodiphosphate + NADH => 1-hydroxy-2-methyl-2-(E)-butenyl 4-diphosphate + H2O + NAD+ | cytosol | - | ispG [TM0891] | -
1-hydroxy-2-methyl-2-(E)-butenyl 4-diphosphate reductase (ipdp) | 1-hydroxy-2-methyl-2-(E)-butenyl 4-diphosphate + H+ + NADH => H2O + Isopentenyl diphosphate + NAD+ | cytosol | 1.17.1.2 | TM1444 | -
Dimethylallyltranstransferase | Dimethylallyl diphosphate + Isopentenyl diphosphate => Geranyl diphosphate + Diphosphate | cytosol | 2.5.1.1 | TM0161 | -
Geranyltranstransferase | Geranyl diphosphate + Isopentenyl diphosphate => Farnesyl diphosphate + Diphosphate | cytosol | 2.5.1.10 | TM0161 | -
Octaprenyl pyrophosphate synthase | Farnesyl diphosphate + 5 Isopentenyl diphosphate => All-trans-Octaprenyl diphosphate + 5 Diphosphate | cytosol | 2.5.1.90 | TM1535 | -
Undecaprenyl diphosphate synthase | Farnesyl diphosphate + 8 Isopentenyl diphosphate => 8 Diphosphate + Undecaprenyl diphosphate | cytosol | 2.5.1.31 | TM1398 | -
Isopentenyl-diphosphate D-isomerase | Isopentenyl diphosphate => Dimethylallyl diphosphate | cytosol | 5.3.3.2 | - | -
Thiazole phosphate synthesis | ATP + L-Cysteine + 1-deoxy-D-xylulose 5-phosphate + L-Tyrosine => 4-Hydroxy-benzyl alcohol + 4-Methyl-5-(2-phosphoethyl)-thiazole + L-Alanine + AMP + CO2 + H2O + H+ + Diphosphate | cytosol | - | thiH [TM1267] | -
Thiamine-phosphate diphosphorylase | 2-Methyl-4-amino-5-hydroxymethylpyrimidine diphosphate + 4-Methyl-5-(2-phosphoethyl)-thiazole + H+ => Diphosphate + Thiamin monophosphate | cytosol | 2.5.1.3 | - | -
Thiamine-phosphate kinase | ATP + Thiamin monophosphate => ADP + Thiamine diphosphate | cytosol | 2.7.4.16 | - | -
Dihydrofolate synthase | ATP + Dihydropteroate + L-Glutamate => ADP + 7,8-Dihydrofolate + H+ + Phosphate | cytosol | 6.3.2.12, 6.3.2.17 | TM0166 | -
Dihydrofolate reductase | 7,8-Dihydrofolate + H+ + NADPH => NADP+ + 5,6,7,8-Tetrahydrofolate | cytosol | 1.5.1.3 | TM1641 | -
Glutamyl-tRNA synthetase | ATP + L-Glutamate + TRNA (Glu) => AMP + L-Glutamyl-tRNA(Glu) + Diphosphate | cytosol | 6.1.1.17, 6.1.1.24 | gltX [TM1875] or gltX [TM1351] | -
Biotin synthase | Dethiobiotin + 2 Sulfur => Biotin + Hydrogen sulfide | cytosol | 2.8.1.6 | TM1269 | -
3,4-Dihydroxy-2-butanone-4-phosphate synthase | D-Ribulose 5-phosphate => 3,4-dihydroxy-2-butanone 4-phosphate + Formate + H+ | cytosol | 4.1.99.12 | TM1826 | -
Riboflavin synthase | 4-(1-D-Ribitylamino)-5-aminouracil + 3,4-dihydroxy-2-butanone 4-phosphate => 6,7-Dimethyl-8-(1-D-ribityl)lumazine + 2 H2O + Phosphate | cytosol | 2.5.1.9, 2.5.1.78 | TM1827 and ribH [TM1825] | -
Riboflavin synthase | 2 6,7-Dimethyl-8-(1-D-ribityl)lumazine => 4-(1-D-Ribitylamino)-5-aminouracil + Riboflavin | cytosol | 2.5.1.9 | TM1827 and ribH [TM1825] | -
Riboflavin kinase | ATP + Riboflavin => ADP + FMN + H+ | cytosol | 2.7.1.26 | - | -
FMN adenylyltransferase | ATP + FMN + H+ => FAD + Diphosphate | cytosol | 2.7.7.2 | TM0857 | -
5-amino-6-(5-phosphoribosylamino)uracil reductase | 5-Amino-6-(5'-phosphoribosylamino)uracil + H+ + NADPH => 5-Amino-6-(5'-phosphoribitylamino)uracil + NADP+ | cytosol | 1.1.1.193 | TM1828 | -
Pyrimidine phosphatase | 5-Amino-6-(5'-phosphoribitylamino)uracil + H2O => 4-(1-D-Ribitylamino)-5-aminouracil + Phosphate | cytosol | 3.1.3.104, 3.1.3.- | - | -
Aspartate 1-decarboxylase | L-Aspartate + H+ => Beta-Alanine + CO2 | cytosol | 4.1.1.15, 4.1.1.11 | TM0939 | -
Pantothenate synthase | Beta-Alanine + ATP + (R)-Pantoate => AMP + H+ + (R)-Pantothenate + Diphosphate | cytosol | 6.3.2.1 | panC [TM1077] | -
Pantothenate kinase | ATP + (R)-Pantothenate => D-4'-Phosphopantothenate + ADP + H+ | cytosol | 2.7.1.33 | TM0883 | -
Phosphopantothenate-cysteine ligase | D-4'-Phosphopantothenate + CTP + L-Cysteine => N-((R)-4-Phosphopantothenoyl)-L-cysteine + CMP + H+ + Diphosphate | cytosol | 6.3.2.5 | TM1687 | -
Phosphopantothenoylcysteine decarboxylase | N-((R)-4-Phosphopantothenoyl)-L-cysteine + H+ => CO2 + Pantetheine 4'-phosphate | cytosol | 4.1.1.36 | TM1687 | -
Pantetheine-phosphate adenylyltransferase | ATP + H+ + Pantetheine 4'-phosphate => Dephospho-CoA + Diphosphate | cytosol | 2.7.7.3 | coaD [TM0741] | -
Dephospho-CoA kinase | ATP + Dephospho-CoA => ADP + CoA + H+ | cytosol | 2.7.1.24 | coaE [TM1387] | -
GTP cyclohydrolase I | GTP + H2O => 2-Amino-4-hydroxy-6-(erythro-1,2,3-trihydroxypropyl)dihydropteridine triphosphate + Formate + H+ | cytosol | 3.5.4.16 | TM0039 | -
Dihydroneopterin triphosphate pyrophosphatase | 2-Amino-4-hydroxy-6-(erythro-1,2,3-trihydroxypropyl)dihydropteridine triphosphate + H2O => Dihydroneopterin monophosphate + H+ + Diphosphate | cytosol | 3.6.1.67 | TM0317 | -
Dihydroneopterin monophosphate dephosphorylase | Dihydroneopterin monophosphate + H2O => Dihydroneopterin + Phosphate | cytosol | 3.6.1.- | TM0317 | -
Hydroxymethylpyrimidine kinase (ATP) | 4-Amino-5-hydroxymethyl-2-methylpyrimidine + ATP => 4-Amino-2-methyl-5-phosphomethylpyrimidine + ADP + H+ | cytosol | 2.7.1.49 | TM0790 | -
Phosphomethylpyrimidine kinase | 4-Amino-2-methyl-5-phosphomethylpyrimidine + ATP => 2-Methyl-4-amino-5-hydroxymethylpyrimidine diphosphate + ADP | cytosol | 2.7.4.7 | TM0790 | -
3-methyl-2-oxobutanoate hydroxymethyltransferase | 3-Methyl-2-oxobutanoate + H2O + 5,10-Methylenetetrahydrofolate => 2-Dehydropantoate + 5,6,7,8-Tetrahydrofolate | cytosol | 2.1.2.11 | panB [TM1728] | -
2-dehydropantoate 2-reductase | 2-Dehydropantoate + H+ + NADPH => NADP+ + (R)-Pantoate | cytosol | 1.1.1.169 | TM0550 | -
NAD kinase | ATP + NAD+ => ADP + H+ + NADP+ | cytosol | 2.7.1.23 | pnk [TM1733] | -
NAD synthase (nh3) | ATP + Deamino-NAD+ + Ammonium => AMP + H+ + NAD+ + Diphosphate | cytosol | 6.3.5.1, 6.3.1.5 | TM0645 or TM1253 | -
Nicotinamide-nucleotide adenylyltransferase | ATP + H+ + NMN => NAD+ + Diphosphate | cytosol | 2.7.7.18, 2.7.7.1 | TM0097 | -
Nicotinamidase | H2O + Nicotinamide => Nicotinate + Ammonium | cytosol | 3.5.1.19 | TM0475 | -
Quinolinate synthase | Dihydroxyacetone phosphate + Iminoaspartate => 2 H2O + Phosphate + Quinolinate | cytosol | 2.5.1.72 | TM1644 | -
Nicotinate-nucleotide diphosphorylase (carboxylating) | 2 H+ + 5-Phospho-alpha-D-ribose 1-diphosphate + Quinolinate => CO2 + Nicotinate D-ribonucleotide + Diphosphate | cytosol | 2.4.2.19 | TM1645 | -
Acyl-carrier protein synthase | Apoprotein + CoA => Acyl carrier protein + H+ + Adenosine 3',5'-bisphosphate | cytosol | 2.7.8.7 | acpS [TM0692] | -